One subsystem of filtered-Reactions.tbl (DriesClose/Validation-PaRMMoSaHN), a genome-scale metabolic model of an organism or community that the file does not name: 38 reactions and 21 genes.

reaction | equation | compartment | EC | gene rule | PMID
ATP phosphohydrolase (protein-secreting) | H2O + ATP → Phosphate + H+ + ADP | cytosol | 7.1.2.2, 3.6.3.14 | (KDHFCO_10065 and KDHFCO_10075) or KDHFCO_01420 or KDHFCO_01425 or KDHFCO_01725 or KDHFCO_01730 or KDHFCO_06260 or KDHFCO_06265 or KDHFCO_06510 or KDHFCO_08035 or KDHFCO_08250 or KDHFCO_08415 or KDHFCO_09605 or KDHFCO_09630 or KDHFCO_09810 or KDHFCO_09815 or KDHFCO_10050 or KDHFCO_10265 | -
UDP phosphohydrolase | H2O + UDP → Phosphate + 2 H+ + UMP | cytosol | 3.6.1.6 | KDHFCO_08035 | -
Uridine 5'-monophosphate phosphohydrolase | H2O + UMP → Phosphate + Uridine | cytosol | 3.1.3.5 | KDHFCO_05215 or KDHFCO_07385 | -
UTP phosphohydrolase | H2O + UTP → Phosphate + H+ + UDP | cytosol | 3.6.1.15 | KDHFCO_08035 | -
Adenosine 5'-monophosphate phosphohydrolase | H2O + AMP → Phosphate + Adenosine | cytosol | 3.1.3.5 | KDHFCO_05215 or KDHFCO_07385 | -
GDP phosphohydrolase | H2O + GDP → Phosphate + 2 H+ + GMP | cytosol | 3.6.1.6 | KDHFCO_08035 | -
Guanosine 5'-monophosphate phosphohydrolase | H2O + GMP → Phosphate + Guanosine | cytosol | 3.1.3.5 | KDHFCO_05215 or KDHFCO_07385 | -
GTP phosphohydrolase (vesicle-releasing) | H2O + GTP → Phosphate + H+ + GDP | cytosol | 3.6.1.15 | KDHFCO_08035 | -
Cytidine-5'-monophosphate phosphohydrolase | H2O + CMP → Phosphate + Cytidine | cytosol | 3.1.3.5 | KDHFCO_05215 or KDHFCO_07385 | -
UTP:ammonia ligase(ADP-forming) | ATP + NH3 + UTP → Phosphate + 2 H+ + ADP + CTP | cytosol | 6.3.4.2 | KDHFCO_02430 | -
CTP phosphohydrolase | H2O + CTP → Phosphate + H+ + CDP | cytosol | 3.6.1.15 | KDHFCO_08035 | -
CDP phosphohydrolase | H2O + CDP → Phosphate + 2 H+ + CMP | cytosol | 3.6.1.6 | KDHFCO_08035 | -
UTP:L-glutamine amido-ligase (ADP-forming) | H2O + ATP + L-Glutamine + UTP → Phosphate + 2 H+ + ADP + L-Glutamate + CTP | cytosol | 6.3.4.2 | KDHFCO_02430 | -
Thiamin diphosphate phosphohydrolase | H2O + TPP → Phosphate + 2 H+ + Thiamine phosphate | cytosol | 3.6.1.15 | KDHFCO_08035 | -
ITP phosphohydrolase | H2O + ITP → Phosphate + H+ + IDP | cytosol | 3.6.1.15 | KDHFCO_08035 | -
IDP phosphohydrolase | H2O + IDP → Phosphate + 2 H+ + IMP | cytosol | 3.6.1.6 | KDHFCO_08035 | -
Inosine 5'-monophosphate phosphohydrolase | H2O + IMP → Phosphate + Inosine | cytosol | 3.1.3.5 | KDHFCO_05215 or KDHFCO_07385 | -
2'-Deoxyadenosine 5'-monophosphate phosphohydrolase | H2O + dAMP → Phosphate + Deoxyadenosine | cytosol | 3.1.3.5 | KDHFCO_05215 or KDHFCO_07385 | -
2'-Deoxyuridine 5'-monophosphate phosphohydrolase | H2O + dUMP → Phosphate + Deoxyuridine | cytosol | 3.1.3.5 | KDHFCO_05215 or KDHFCO_07385 | -
NTP phosphohydrolase | H2O + NTP → Phosphate + H+ + NDP | cytosol | 3.6.1.15 | KDHFCO_08035 | -
Nicotinamide ribonucleotide phosphohydrolase | H2O + Nicotinamide ribonucleotide → Phosphate + N-Ribosylnicotinamide | cytosol | 3.1.3.5 | KDHFCO_05215 or KDHFCO_07385 | -
dUTP nucleotidohydrolase | H2O + dUTP → Phosphate + H+ + dUDP | cytosol | 3.6.1.15 | KDHFCO_08035 | -
Xanthosine 5'-phosphate phosphohydrolase | H2O + XMP → Phosphate + Xanthosine | cytosol | 3.1.3.5 | KDHFCO_05215 or KDHFCO_07385 | -
Nicotinate D-ribonucleotide phosphohydrolase | H2O + Nicotinate ribonucleotide → Phosphate + Nicotinate D-ribonucleoside | cytosol | 3.1.3.5 | KDHFCO_05215 or KDHFCO_07385 | -
5'-ribonucleotide phosphohydrolase | H2O + 5'-Ribonucleotide → Phosphate + H+ + Ribonucleoside | cytosol | 3.1.3.5 | KDHFCO_05215 or KDHFCO_07385 | -
5'-nucleotidase (dIMP) | H2O + dIMP → Phosphate + Deoxyinosine | cytosol | 3.1.3.5 | KDHFCO_05215 or KDHFCO_07385 | -
nucleoside-triphosphatase (dITP) | H2O + dITP → Phosphate + H+ + dIDP | cytosol | 3.6.1.15 | KDHFCO_08035 | -
nucleoside-triphosphatase (XTP) | H2O + XTP → Phosphate + H+ + XDP | cytosol | 3.6.1.15 | KDHFCO_08035 | -
nucleoside triphosphate phosphohydrolase | H2O + dGTP → Phosphate + H+ + dGDP | cytosol | 3.6.1.15 | KDHFCO_08035 | -
NDPase | H2O + dGDP → Phosphate + 2 H+ + dGMP | cytosol | 3.6.1.6 | KDHFCO_08035 | -
2'-Deoxyguanosine 5'-monophosphate phosphohydrolase | H2O + dGMP → Phosphate + Deoxyguanosine | cytosol | 3.1.3.5 | KDHFCO_05215 or KDHFCO_07385 | -
nucleoside triphosphate phosphohydrolase | H2O + dATP → Phosphate + H+ + dADP | cytosol | 3.6.1.15 | KDHFCO_08035 | -
nucleoside triphosphate phosphohydrolase | H2O + dCTP → Phosphate + H+ + dCDP | cytosol | 3.6.1.15 | KDHFCO_08035 | -
dCDP nucleotidohydrolase | H2O + dCDP → Phosphate + 2 H+ + dCMP | cytosol | 3.6.1.6 | KDHFCO_08035 | -
2'-Deoxycytidine 5'-monophosphate phosphohydrolase | H2O + dCMP → Phosphate + Deoxycytidine | cytosol | 3.1.3.5 | KDHFCO_05215 or KDHFCO_07385 | -
NUCLEOSIDE-TRIPHOSPHATASE-RXN | H2O + TTP → Phosphate + H+ + dTDP | cytosol | 3.6.1.15 | KDHFCO_08035 | -
dTDP phosphohydrolase | H2O + dTDP → Phosphate + 2 H+ + dTMP | cytosol | 3.6.1.6 | KDHFCO_08035 | -
Thymidylate 5'-phosphohydrolase | H2O + dTMP → Phosphate + Thymidine | cytosol | 3.1.3.5 | KDHFCO_05215 or KDHFCO_07385 | -

Subsystem: UTP and CTP dephosphorylation I